Reactions with no subsystem in Escherichia coli str. K-12 substr. MG1655 (part 148 of 165)
Subsystem of Merged_Matrix_Aarash_Sampling (opencobra/cobratoolbox), a genome-scale metabolic model of Escherichia coli str. K-12 substr. MG1655. It holds 21493 reactions and 207 genes.

reaction | equation | compartment | EC | gene rule | PMID
tl_term_b2593_1_rib1 | RF1_mono + RF3_mono.GDP + Rrf_mono + rib_70_elo2_b2593_1_cplx ⇌ tl_term_b2593_1_rib_cplx | several | - | - | -
tl_term_b2593_1_rib2 | GTP C10H12N5O14P3 + 2 H2O + tl_term_b2593_1_rib_cplx → EF-G.GDP + EF-Tu.GDP + RF1_mono_inact + RF3_mono.GDP_inact + Rrf_mono_inact + b2593 [aa] + b2593_mRNA_2 + GDP C10H12N5O11P2 + 3 H+ + ile2_tRNA + 3 Phosphate + rib_70 | several | - | - | -
tl_term_b2593_1_rib_RF2_1 | RF2_mono + RF3_mono.GDP + Rrf_mono + rib_70_elo2_b2593_1_cplx ⇌ tl_term_b2593_1_rib_cplx2 | several | - | - | -
tl_term_b2593_1_rib_RF2_2 | GTP C10H12N5O14P3 + 2 H2O + tl_term_b2593_1_rib_cplx2 → EF-G.GDP + EF-Tu.GDP + RF2_mono_inact + RF3_mono.GDP_inact + Rrf_mono_inact + b2593 [aa] + b2593_mRNA_2 + GDP C10H12N5O11P2 + 3 H+ + ile2_tRNA + 3 Phosphate + rib_70 | several | - | - | -
tl_term_b2593_7_rib1 | 7 RF1_mono + 7 RF3_mono.GDP + 7 Rrf_mono + rib_70_elo2_b2593_7_cplx ⇌ tl_term_b2593_7_rib_cplx | several | - | - | -
tl_term_b2593_7_rib2 | 7 GTP C10H12N5O14P3 + 14 H2O + tl_term_b2593_7_rib_cplx → 7 EF-G.GDP + 7 EF-Tu.GDP + 7 RF1_mono_inact + 7 RF3_mono.GDP_inact + 7 Rrf_mono_inact + 7 b2593 [aa] + b2593_mRNA_2 + 7 GDP C10H12N5O11P2 + 21 H+ + 7 ile2_tRNA + 21 Phosphate + 7 rib_70 | several | - | - | -
tl_term_b2593_7_rib_RF2_1 | 7 RF2_mono + 7 RF3_mono.GDP + 7 Rrf_mono + rib_70_elo2_b2593_7_cplx ⇌ tl_term_b2593_7_rib_cplx2 | several | - | - | -
tl_term_b2593_7_rib_RF2_2 | 7 GTP C10H12N5O14P3 + 14 H2O + tl_term_b2593_7_rib_cplx2 → 7 EF-G.GDP + 7 EF-Tu.GDP + 7 RF2_mono_inact + 7 RF3_mono.GDP_inact + 7 Rrf_mono_inact + 7 b2593 [aa] + b2593_mRNA_2 + 7 GDP C10H12N5O11P2 + 21 H+ + 7 ile2_tRNA + 21 Phosphate + 7 rib_70 | several | - | - | -
tl_term_b2594_19_rib1 | 19 RF1_mono + 19 RF3_mono.GDP + 19 Rrf_mono + rib_70_elo2_b2594_19_cplx ⇌ tl_term_b2594_19_rib_cplx | several | - | - | -
tl_term_b2594_19_rib2 | 19 GTP C10H12N5O14P3 + 38 H2O + tl_term_b2594_19_rib_cplx → 19 EF-G.GDP + 19 EF-Tu.GDP + 19 RF1_mono_inact + 19 RF3_mono.GDP_inact + 19 Rrf_mono_inact + 19 b2594 [aa] + b2594_mRNA_2 + 19 GDP C10H12N5O11P2 + 57 H+ + 19 leuZ_tRNA + 57 Phosphate + 19 rib_70 | several | - | - | -
tl_term_b2594_1_rib1 | RF1_mono + RF3_mono.GDP + Rrf_mono + rib_70_elo2_b2594_1_cplx ⇌ tl_term_b2594_1_rib_cplx | several | - | - | -
tl_term_b2594_1_rib2 | GTP C10H12N5O14P3 + 2 H2O + tl_term_b2594_1_rib_cplx → EF-G.GDP + EF-Tu.GDP + RF1_mono_inact + RF3_mono.GDP_inact + Rrf_mono_inact + b2594 [aa] + b2594_mRNA_2 + GDP C10H12N5O11P2 + 3 H+ + leuZ_tRNA + 3 Phosphate + rib_70 | several | - | - | -
tl_term_b2594_9_rib1 | 9 RF1_mono + 9 RF3_mono.GDP + 9 Rrf_mono + rib_70_elo2_b2594_9_cplx ⇌ tl_term_b2594_9_rib_cplx | several | - | - | -
tl_term_b2594_9_rib2 | 9 GTP C10H12N5O14P3 + 18 H2O + tl_term_b2594_9_rib_cplx → 9 EF-G.GDP + 9 EF-Tu.GDP + 9 RF1_mono_inact + 9 RF3_mono.GDP_inact + 9 Rrf_mono_inact + 9 b2594 [aa] + b2594_mRNA_2 + 9 GDP C10H12N5O11P2 + 27 H+ + 9 leuZ_tRNA + 27 Phosphate + 9 rib_70 | several | - | - | -
tl_term_b2598_1_rib1 | RF1_mono + RF3_mono.GDP + Rrf_mono + rib_70_elo2_b2598_1_cplx ⇌ tl_term_b2598_1_rib_cplx | several | - | - | -
tl_term_b2598_1_rib2 | GTP C10H12N5O14P3 + 2 H2O + tl_term_b2598_1_rib_cplx → EF-G.GDP + EF-Tu.GDP + RF1_mono_inact + RF3_mono.GDP_inact + Rrf_mono_inact + b2598 [aa] + b2598_mRNA_2 + GDP C10H12N5O11P2 + 3 H+ + 3 Phosphate + proL_tRNA + rib_70 | several | - | - | -
tl_term_b2599_11_rib1 | 11 RF1_mono + 11 RF3_mono.GDP + 11 Rrf_mono + rib_70_elo2_b2599_11_cplx ⇌ tl_term_b2599_11_rib_cplx | several | - | - | -
tl_term_b2599_11_rib2 | 11 GTP C10H12N5O14P3 + 22 H2O + tl_term_b2599_11_rib_cplx → 11 EF-G.GDP + 11 EF-Tu.GDP + 11 RF1_mono_inact + 11 RF3_mono.GDP_inact + 11 Rrf_mono_inact + 11 b2599 [aa] + b2599_mRNA_2 + 11 GDP C10H12N5O11P2 + 33 H+ + 33 Phosphate + 11 rib_70 + 11 thr1_tRNA | several | - | - | -
b2599_CONV2 | b2599_mRNA_2 → b2599_mRNA_1 | several | - | - | -
tl_term_b2599_1_rib1 | RF1_mono + RF3_mono.GDP + Rrf_mono + rib_70_elo2_b2599_1_cplx ⇌ tl_term_b2599_1_rib_cplx | several | - | - | -
tl_term_b2599_1_rib2 | GTP C10H12N5O14P3 + 2 H2O + tl_term_b2599_1_rib_cplx → EF-G.GDP + EF-Tu.GDP + RF1_mono_inact + RF3_mono.GDP_inact + Rrf_mono_inact + b2599 [aa] + b2599_mRNA_2 + GDP C10H12N5O11P2 + 3 H+ + 3 Phosphate + rib_70 + thr1_tRNA | several | - | - | -
tl_term_b2599_22_rib1 | 22 RF1_mono + 22 RF3_mono.GDP + 22 Rrf_mono + rib_70_elo2_b2599_22_cplx ⇌ tl_term_b2599_22_rib_cplx | several | - | - | -
tl_term_b2599_22_rib2 | 22 GTP C10H12N5O14P3 + 44 H2O + tl_term_b2599_22_rib_cplx → 22 EF-G.GDP + 22 EF-Tu.GDP + 22 RF1_mono_inact + 22 RF3_mono.GDP_inact + 22 Rrf_mono_inact + 22 b2599 [aa] + b2599_mRNA_2 + 22 GDP C10H12N5O11P2 + 66 H+ + 66 Phosphate + 22 rib_70 + 22 thr1_tRNA | several | - | - | -
tl_term_b2600_10_rib1 | 10 RF1_mono + 10 RF3_mono.GDP + 10 Rrf_mono + rib_70_elo2_b2600_10_cplx ⇌ tl_term_b2600_10_rib_cplx | several | - | - | -
tl_term_b2600_10_rib2 | 10 GTP C10H12N5O14P3 + 20 H2O + tl_term_b2600_10_rib_cplx → 10 EF-G.GDP + 10 EF-Tu.GDP + 10 RF1_mono_inact + 10 RF3_mono.GDP_inact + 10 Rrf_mono_inact + 10 b2600 [aa] + b2600_mRNA_2 + 10 GDP C10H12N5O11P2 + 10 gln1_tRNA + 30 H+ + 30 Phosphate + 10 rib_70 | several | - | - | -
b2600_CONV2 | b2600_mRNA_2 → b2600_mRNA_1 | several | - | - | -
tl_term_b2600_10_rib_RF2_1 | 10 RF2_mono + 10 RF3_mono.GDP + 10 Rrf_mono + rib_70_elo2_b2600_10_cplx ⇌ tl_term_b2600_10_rib_cplx2 | several | - | - | -
tl_term_b2600_10_rib_RF2_2 | 10 GTP C10H12N5O14P3 + 20 H2O + tl_term_b2600_10_rib_cplx2 → 10 EF-G.GDP + 10 EF-Tu.GDP + 10 RF2_mono_inact + 10 RF3_mono.GDP_inact + 10 Rrf_mono_inact + 10 b2600 [aa] + b2600_mRNA_2 + 10 GDP C10H12N5O11P2 + 10 gln1_tRNA + 30 H+ + 30 Phosphate + 10 rib_70 | several | - | - | -
tl_term_b2600_1_rib1 | RF1_mono + RF3_mono.GDP + Rrf_mono + rib_70_elo2_b2600_1_cplx ⇌ tl_term_b2600_1_rib_cplx | several | - | - | -
tl_term_b2600_1_rib2 | GTP C10H12N5O14P3 + 2 H2O + tl_term_b2600_1_rib_cplx → EF-G.GDP + EF-Tu.GDP + RF1_mono_inact + RF3_mono.GDP_inact + Rrf_mono_inact + b2600 [aa] + b2600_mRNA_2 + GDP C10H12N5O11P2 + gln1_tRNA + 3 H+ + 3 Phosphate + rib_70 | several | - | - | -
tl_term_b2600_1_rib_RF2_1 | RF2_mono + RF3_mono.GDP + Rrf_mono + rib_70_elo2_b2600_1_cplx ⇌ tl_term_b2600_1_rib_cplx2 | several | - | - | -
tl_term_b2600_1_rib_RF2_2 | GTP C10H12N5O14P3 + 2 H2O + tl_term_b2600_1_rib_cplx2 → EF-G.GDP + EF-Tu.GDP + RF2_mono_inact + RF3_mono.GDP_inact + Rrf_mono_inact + b2600 [aa] + b2600_mRNA_2 + GDP C10H12N5O11P2 + gln1_tRNA + 3 H+ + 3 Phosphate + rib_70 | several | - | - | -
tl_term_b2600_21_rib1 | 21 RF1_mono + 21 RF3_mono.GDP + 21 Rrf_mono + rib_70_elo2_b2600_21_cplx ⇌ tl_term_b2600_21_rib_cplx | several | - | - | -
tl_term_b2600_21_rib2 | 21 GTP C10H12N5O14P3 + 42 H2O + tl_term_b2600_21_rib_cplx → 21 EF-G.GDP + 21 EF-Tu.GDP + 21 RF1_mono_inact + 21 RF3_mono.GDP_inact + 21 Rrf_mono_inact + 21 b2600 [aa] + b2600_mRNA_2 + 21 GDP C10H12N5O11P2 + 21 gln1_tRNA + 63 H+ + 63 Phosphate + 21 rib_70 | several | - | - | -
tl_term_b2600_21_rib_RF2_1 | 21 RF2_mono + 21 RF3_mono.GDP + 21 Rrf_mono + rib_70_elo2_b2600_21_cplx ⇌ tl_term_b2600_21_rib_cplx2 | several | - | - | -
tl_term_b2600_21_rib_RF2_2 | 21 GTP C10H12N5O14P3 + 42 H2O + tl_term_b2600_21_rib_cplx2 → 21 EF-G.GDP + 21 EF-Tu.GDP + 21 RF2_mono_inact + 21 RF3_mono.GDP_inact + 21 Rrf_mono_inact + 21 b2600 [aa] + b2600_mRNA_2 + 21 GDP C10H12N5O11P2 + 21 gln1_tRNA + 63 H+ + 63 Phosphate + 21 rib_70 | several | - | - | -
tl_term_b2601_10_rib1 | 10 RF1_mono + 10 RF3_mono.GDP + 10 Rrf_mono + rib_70_elo2_b2601_10_cplx ⇌ tl_term_b2601_10_rib_cplx | several | - | - | -
tl_term_b2601_10_rib2 | 10 GTP C10H12N5O14P3 + 20 H2O + tl_term_b2601_10_rib_cplx → 10 EF-G.GDP + 10 EF-Tu.GDP + 10 RF1_mono_inact + 10 RF3_mono.GDP_inact + 10 Rrf_mono_inact + 10 ala1_tRNA + 10 b2601 [aa] + b2601_mRNA_2 + 10 GDP C10H12N5O11P2 + 30 H+ + 30 Phosphate + 10 rib_70 | several | - | - | -
b2601_CONV2 | b2601_mRNA_2 → b2601_mRNA_1 | several | - | - | -
tl_term_b2601_10_rib_RF2_1 | 10 RF2_mono + 10 RF3_mono.GDP + 10 Rrf_mono + rib_70_elo2_b2601_10_cplx ⇌ tl_term_b2601_10_rib_cplx2 | several | - | - | -
tl_term_b2601_10_rib_RF2_2 | 10 GTP C10H12N5O14P3 + 20 H2O + tl_term_b2601_10_rib_cplx2 → 10 EF-G.GDP + 10 EF-Tu.GDP + 10 RF2_mono_inact + 10 RF3_mono.GDP_inact + 10 Rrf_mono_inact + 10 ala1_tRNA + 10 b2601 [aa] + b2601_mRNA_2 + 10 GDP C10H12N5O11P2 + 30 H+ + 30 Phosphate + 10 rib_70 | several | - | - | -
tl_term_b2601_1_rib1 | RF1_mono + RF3_mono.GDP + Rrf_mono + rib_70_elo2_b2601_1_cplx ⇌ tl_term_b2601_1_rib_cplx | several | - | - | -
tl_term_b2601_1_rib2 | GTP C10H12N5O14P3 + 2 H2O + tl_term_b2601_1_rib_cplx → EF-G.GDP + EF-Tu.GDP + RF1_mono_inact + RF3_mono.GDP_inact + Rrf_mono_inact + ala1_tRNA + b2601 [aa] + b2601_mRNA_2 + GDP C10H12N5O11P2 + 3 H+ + 3 Phosphate + rib_70 | several | - | - | -
tl_term_b2601_1_rib_RF2_1 | RF2_mono + RF3_mono.GDP + Rrf_mono + rib_70_elo2_b2601_1_cplx ⇌ tl_term_b2601_1_rib_cplx2 | several | - | - | -
tl_term_b2601_1_rib_RF2_2 | GTP C10H12N5O14P3 + 2 H2O + tl_term_b2601_1_rib_cplx2 → EF-G.GDP + EF-Tu.GDP + RF2_mono_inact + RF3_mono.GDP_inact + Rrf_mono_inact + ala1_tRNA + b2601 [aa] + b2601_mRNA_2 + GDP C10H12N5O11P2 + 3 H+ + 3 Phosphate + rib_70 | several | - | - | -
tl_term_b2601_20_rib1 | 20 RF1_mono + 20 RF3_mono.GDP + 20 Rrf_mono + rib_70_elo2_b2601_20_cplx ⇌ tl_term_b2601_20_rib_cplx | several | - | - | -
tl_term_b2601_20_rib2 | 20 GTP C10H12N5O14P3 + 40 H2O + tl_term_b2601_20_rib_cplx → 20 EF-G.GDP + 20 EF-Tu.GDP + 20 RF1_mono_inact + 20 RF3_mono.GDP_inact + 20 Rrf_mono_inact + 20 ala1_tRNA + 20 b2601 [aa] + b2601_mRNA_2 + 20 GDP C10H12N5O11P2 + 60 H+ + 60 Phosphate + 20 rib_70 | several | - | - | -
tl_term_b2601_20_rib_RF2_1 | 20 RF2_mono + 20 RF3_mono.GDP + 20 Rrf_mono + rib_70_elo2_b2601_20_cplx ⇌ tl_term_b2601_20_rib_cplx2 | several | - | - | -
tl_term_b2601_20_rib_RF2_2 | 20 GTP C10H12N5O14P3 + 40 H2O + tl_term_b2601_20_rib_cplx2 → 20 EF-G.GDP + 20 EF-Tu.GDP + 20 RF2_mono_inact + 20 RF3_mono.GDP_inact + 20 Rrf_mono_inact + 20 ala1_tRNA + 20 b2601 [aa] + b2601_mRNA_2 + 20 GDP C10H12N5O11P2 + 60 H+ + 60 Phosphate + 20 rib_70 | several | - | - | -
tl_term_b2606_1_rib1 | RF1_mono + RF3_mono.GDP + Rrf_mono + rib_70_elo2_b2606_1_cplx ⇌ tl_term_b2606_1_rib_cplx | several | - | - | -
tl_term_b2606_1_rib2 | GTP C10H12N5O14P3 + 2 H2O + tl_term_b2606_1_rib_cplx → EF-G.GDP + EF-Tu.GDP + RF1_mono_inact + RF3_mono.GDP_inact + Rrf_mono_inact + asn1_tRNA + b2606 [aa] + b2606_mRNA_2 + GDP C10H12N5O11P2 + 3 H+ + 3 Phosphate + rib_70 | several | - | - | -
tl_term_b2606_1_rib_RF2_1 | RF2_mono + RF3_mono.GDP + Rrf_mono + rib_70_elo2_b2606_1_cplx ⇌ tl_term_b2606_1_rib_cplx2 | several | - | - | -
tl_term_b2606_1_rib_RF2_2 | GTP C10H12N5O14P3 + 2 H2O + tl_term_b2606_1_rib_cplx2 → EF-G.GDP + EF-Tu.GDP + RF2_mono_inact + RF3_mono.GDP_inact + Rrf_mono_inact + asn1_tRNA + b2606 [aa] + b2606_mRNA_2 + GDP C10H12N5O11P2 + 3 H+ + 3 Phosphate + rib_70 | several | - | - | -
tl_term_b2606_3_rib1 | 3 RF1_mono + 3 RF3_mono.GDP + 3 Rrf_mono + rib_70_elo2_b2606_3_cplx ⇌ tl_term_b2606_3_rib_cplx | several | - | - | -
tl_term_b2606_3_rib2 | 3 GTP C10H12N5O14P3 + 6 H2O + tl_term_b2606_3_rib_cplx → 3 EF-G.GDP + 3 EF-Tu.GDP + 3 RF1_mono_inact + 3 RF3_mono.GDP_inact + 3 Rrf_mono_inact + 3 asn1_tRNA + 3 b2606 [aa] + b2606_mRNA_2 + 3 GDP C10H12N5O11P2 + 9 H+ + 9 Phosphate + 3 rib_70 | several | - | - | -
tl_term_b2606_3_rib_RF2_1 | 3 RF2_mono + 3 RF3_mono.GDP + 3 Rrf_mono + rib_70_elo2_b2606_3_cplx ⇌ tl_term_b2606_3_rib_cplx2 | several | - | - | -
tl_term_b2606_3_rib_RF2_2 | 3 GTP C10H12N5O14P3 + 6 H2O + tl_term_b2606_3_rib_cplx2 → 3 EF-G.GDP + 3 EF-Tu.GDP + 3 RF2_mono_inact + 3 RF3_mono.GDP_inact + 3 Rrf_mono_inact + 3 asn1_tRNA + 3 b2606 [aa] + b2606_mRNA_2 + 3 GDP C10H12N5O11P2 + 9 H+ + 9 Phosphate + 3 rib_70 | several | - | - | -
tl_term_b2606_6_rib1 | 6 RF1_mono + 6 RF3_mono.GDP + 6 Rrf_mono + rib_70_elo2_b2606_6_cplx ⇌ tl_term_b2606_6_rib_cplx | several | - | - | -
tl_term_b2606_6_rib2 | 6 GTP C10H12N5O14P3 + 12 H2O + tl_term_b2606_6_rib_cplx → 6 EF-G.GDP + 6 EF-Tu.GDP + 6 RF1_mono_inact + 6 RF3_mono.GDP_inact + 6 Rrf_mono_inact + 6 asn1_tRNA + 6 b2606 [aa] + b2606_mRNA_2 + 6 GDP C10H12N5O11P2 + 18 H+ + 18 Phosphate + 6 rib_70 | several | - | - | -
tl_term_b2606_6_rib_RF2_1 | 6 RF2_mono + 6 RF3_mono.GDP + 6 Rrf_mono + rib_70_elo2_b2606_6_cplx ⇌ tl_term_b2606_6_rib_cplx2 | several | - | - | -
tl_term_b2606_6_rib_RF2_2 | 6 GTP C10H12N5O14P3 + 12 H2O + tl_term_b2606_6_rib_cplx2 → 6 EF-G.GDP + 6 EF-Tu.GDP + 6 RF2_mono_inact + 6 RF3_mono.GDP_inact + 6 Rrf_mono_inact + 6 asn1_tRNA + 6 b2606 [aa] + b2606_mRNA_2 + 6 GDP C10H12N5O11P2 + 18 H+ + 18 Phosphate + 6 rib_70 | several | - | - | -
tl_term_b2607_15_rib1 | 15 RF1_mono + 15 RF3_mono.GDP + 15 Rrf_mono + rib_70_elo2_b2607_15_cplx ⇌ tl_term_b2607_15_rib_cplx | several | - | - | -
tl_term_b2607_15_rib2 | 15 GTP C10H12N5O14P3 + 30 H2O + tl_term_b2607_15_rib_cplx → 15 EF-G.GDP + 15 EF-Tu.GDP + 15 RF1_mono_inact + 15 RF3_mono.GDP_inact + 15 Rrf_mono_inact + 15 ala1_tRNA + 15 b2607 [aa] + b2607_mRNA_2 + 15 GDP C10H12N5O11P2 + 45 H+ + 45 Phosphate + 15 rib_70 | several | - | - | -
tl_term_b2607_15_rib_RF2_1 | 15 RF2_mono + 15 RF3_mono.GDP + 15 Rrf_mono + rib_70_elo2_b2607_15_cplx ⇌ tl_term_b2607_15_rib_cplx2 | several | - | - | -
tl_term_b2607_15_rib_RF2_2 | 15 GTP C10H12N5O14P3 + 30 H2O + tl_term_b2607_15_rib_cplx2 → 15 EF-G.GDP + 15 EF-Tu.GDP + 15 RF2_mono_inact + 15 RF3_mono.GDP_inact + 15 Rrf_mono_inact + 15 ala1_tRNA + 15 b2607 [aa] + b2607_mRNA_2 + 15 GDP C10H12N5O11P2 + 45 H+ + 45 Phosphate + 15 rib_70 | several | - | - | -
tl_term_b2607_1_rib1 | RF1_mono + RF3_mono.GDP + Rrf_mono + rib_70_elo2_b2607_1_cplx ⇌ tl_term_b2607_1_rib_cplx | several | - | - | -
tl_term_b2607_1_rib2 | GTP C10H12N5O14P3 + 2 H2O + tl_term_b2607_1_rib_cplx → EF-G.GDP + EF-Tu.GDP + RF1_mono_inact + RF3_mono.GDP_inact + Rrf_mono_inact + ala1_tRNA + b2607 [aa] + b2607_mRNA_2 + GDP C10H12N5O11P2 + 3 H+ + 3 Phosphate + rib_70 | several | - | - | -
tl_term_b2607_1_rib_RF2_1 | RF2_mono + RF3_mono.GDP + Rrf_mono + rib_70_elo2_b2607_1_cplx ⇌ tl_term_b2607_1_rib_cplx2 | several | - | - | -
tl_term_b2607_1_rib_RF2_2 | GTP C10H12N5O14P3 + 2 H2O + tl_term_b2607_1_rib_cplx2 → EF-G.GDP + EF-Tu.GDP + RF2_mono_inact + RF3_mono.GDP_inact + Rrf_mono_inact + ala1_tRNA + b2607 [aa] + b2607_mRNA_2 + GDP C10H12N5O11P2 + 3 H+ + 3 Phosphate + rib_70 | several | - | - | -
tl_term_b2607_7_rib1 | 7 RF1_mono + 7 RF3_mono.GDP + 7 Rrf_mono + rib_70_elo2_b2607_7_cplx ⇌ tl_term_b2607_7_rib_cplx | several | - | - | -
tl_term_b2607_7_rib2 | 7 GTP C10H12N5O14P3 + 14 H2O + tl_term_b2607_7_rib_cplx → 7 EF-G.GDP + 7 EF-Tu.GDP + 7 RF1_mono_inact + 7 RF3_mono.GDP_inact + 7 Rrf_mono_inact + 7 ala1_tRNA + 7 b2607 [aa] + b2607_mRNA_2 + 7 GDP C10H12N5O11P2 + 21 H+ + 21 Phosphate + 7 rib_70 | several | - | - | -
tl_term_b2607_7_rib_RF2_1 | 7 RF2_mono + 7 RF3_mono.GDP + 7 Rrf_mono + rib_70_elo2_b2607_7_cplx ⇌ tl_term_b2607_7_rib_cplx2 | several | - | - | -
tl_term_b2607_7_rib_RF2_2 | 7 GTP C10H12N5O14P3 + 14 H2O + tl_term_b2607_7_rib_cplx2 → 7 EF-G.GDP + 7 EF-Tu.GDP + 7 RF2_mono_inact + 7 RF3_mono.GDP_inact + 7 Rrf_mono_inact + 7 ala1_tRNA + 7 b2607 [aa] + b2607_mRNA_2 + 7 GDP C10H12N5O11P2 + 21 H+ + 21 Phosphate + 7 rib_70 | several | - | - | -
tl_term_b2608_10_rib1 | 10 RF1_mono + 10 RF3_mono.GDP + 10 Rrf_mono + rib_70_elo2_b2608_10_cplx ⇌ tl_term_b2608_10_rib_cplx | several | - | - | -
tl_term_b2608_10_rib2 | 10 GTP C10H12N5O14P3 + 20 H2O + tl_term_b2608_10_rib_cplx → 10 EF-G.GDP + 10 EF-Tu.GDP + 10 RF1_mono_inact + 10 RF3_mono.GDP_inact + 10 Rrf_mono_inact + 10 b2608 [aa] + b2608_mRNA_2 + 10 GDP C10H12N5O11P2 + 30 H+ + 10 phe1_tRNA + 30 Phosphate + 10 rib_70 | several | - | - | -
tl_term_b2608_10_rib_RF2_1 | 10 RF2_mono + 10 RF3_mono.GDP + 10 Rrf_mono + rib_70_elo2_b2608_10_cplx ⇌ tl_term_b2608_10_rib_cplx2 | several | - | - | -
tl_term_b2608_10_rib_RF2_2 | 10 GTP C10H12N5O14P3 + 20 H2O + tl_term_b2608_10_rib_cplx2 → 10 EF-G.GDP + 10 EF-Tu.GDP + 10 RF2_mono_inact + 10 RF3_mono.GDP_inact + 10 Rrf_mono_inact + 10 b2608 [aa] + b2608_mRNA_2 + 10 GDP C10H12N5O11P2 + 30 H+ + 10 phe1_tRNA + 30 Phosphate + 10 rib_70 | several | - | - | -
tl_term_b2608_1_rib1 | RF1_mono + RF3_mono.GDP + Rrf_mono + rib_70_elo2_b2608_1_cplx ⇌ tl_term_b2608_1_rib_cplx | several | - | - | -
tl_term_b2608_1_rib2 | GTP C10H12N5O14P3 + 2 H2O + tl_term_b2608_1_rib_cplx → EF-G.GDP + EF-Tu.GDP + RF1_mono_inact + RF3_mono.GDP_inact + Rrf_mono_inact + b2608 [aa] + b2608_mRNA_2 + GDP C10H12N5O11P2 + 3 H+ + phe1_tRNA + 3 Phosphate + rib_70 | several | - | - | -
tl_term_b2608_1_rib_RF2_1 | RF2_mono + RF3_mono.GDP + Rrf_mono + rib_70_elo2_b2608_1_cplx ⇌ tl_term_b2608_1_rib_cplx2 | several | - | - | -
tl_term_b2608_1_rib_RF2_2 | GTP C10H12N5O14P3 + 2 H2O + tl_term_b2608_1_rib_cplx2 → EF-G.GDP + EF-Tu.GDP + RF2_mono_inact + RF3_mono.GDP_inact + Rrf_mono_inact + b2608 [aa] + b2608_mRNA_2 + GDP C10H12N5O11P2 + 3 H+ + phe1_tRNA + 3 Phosphate + rib_70 | several | - | - | -
tl_term_b2608_5_rib1 | 5 RF1_mono + 5 RF3_mono.GDP + 5 Rrf_mono + rib_70_elo2_b2608_5_cplx ⇌ tl_term_b2608_5_rib_cplx | several | - | - | -
tl_term_b2608_5_rib2 | 5 GTP C10H12N5O14P3 + 10 H2O + tl_term_b2608_5_rib_cplx → 5 EF-G.GDP + 5 EF-Tu.GDP + 5 RF1_mono_inact + 5 RF3_mono.GDP_inact + 5 Rrf_mono_inact + 5 b2608 [aa] + b2608_mRNA_2 + 5 GDP C10H12N5O11P2 + 15 H+ + 5 phe1_tRNA + 15 Phosphate + 5 rib_70 | several | - | - | -
tl_term_b2608_5_rib_RF2_1 | 5 RF2_mono + 5 RF3_mono.GDP + 5 Rrf_mono + rib_70_elo2_b2608_5_cplx ⇌ tl_term_b2608_5_rib_cplx2 | several | - | - | -
tl_term_b2608_5_rib_RF2_2 | 5 GTP C10H12N5O14P3 + 10 H2O + tl_term_b2608_5_rib_cplx2 → 5 EF-G.GDP + 5 EF-Tu.GDP + 5 RF2_mono_inact + 5 RF3_mono.GDP_inact + 5 Rrf_mono_inact + 5 b2608 [aa] + b2608_mRNA_2 + 5 GDP C10H12N5O11P2 + 15 H+ + 5 phe1_tRNA + 15 Phosphate + 5 rib_70 | several | - | - | -
tl_term_b2609_1_rib1 | RF1_mono + RF3_mono.GDP + Rrf_mono + rib_70_elo2_b2609_1_cplx ⇌ tl_term_b2609_1_rib_cplx | several | - | - | -
tl_term_b2609_1_rib2 | GTP C10H12N5O14P3 + 2 H2O + tl_term_b2609_1_rib_cplx → EF-G.GDP + EF-Tu.GDP + RF1_mono_inact + RF3_mono.GDP_inact + Rrf_mono_inact + ala1_tRNA + b2609 [aa] + b2609_mRNA_2 + GDP C10H12N5O11P2 + 3 H+ + 3 Phosphate + rib_70 | several | - | - | -
tl_term_b2609_1_rib_RF2_1 | RF2_mono + RF3_mono.GDP + Rrf_mono + rib_70_elo2_b2609_1_cplx ⇌ tl_term_b2609_1_rib_cplx2 | several | - | - | -
tl_term_b2609_1_rib_RF2_2 | GTP C10H12N5O14P3 + 2 H2O + tl_term_b2609_1_rib_cplx2 → EF-G.GDP + EF-Tu.GDP + RF2_mono_inact + RF3_mono.GDP_inact + Rrf_mono_inact + ala1_tRNA + b2609 [aa] + b2609_mRNA_2 + GDP C10H12N5O11P2 + 3 H+ + 3 Phosphate + rib_70 | several | - | - | -
tl_term_b2609_2_rib1 | 2 RF1_mono + 2 RF3_mono.GDP + 2 Rrf_mono + rib_70_elo2_b2609_2_cplx ⇌ tl_term_b2609_2_rib_cplx | several | - | - | -
tl_term_b2609_2_rib2 | 2 GTP C10H12N5O14P3 + 4 H2O + tl_term_b2609_2_rib_cplx → 2 EF-G.GDP + 2 EF-Tu.GDP + 2 RF1_mono_inact + 2 RF3_mono.GDP_inact + 2 Rrf_mono_inact + 2 ala1_tRNA + 2 b2609 [aa] + b2609_mRNA_2 + 2 GDP C10H12N5O11P2 + 6 H+ + 6 Phosphate + 2 rib_70 | several | - | - | -
tl_term_b2609_2_rib_RF2_1 | 2 RF2_mono + 2 RF3_mono.GDP + 2 Rrf_mono + rib_70_elo2_b2609_2_cplx ⇌ tl_term_b2609_2_rib_cplx2 | several | - | - | -
tl_term_b2609_2_rib_RF2_2 | 2 GTP C10H12N5O14P3 + 4 H2O + tl_term_b2609_2_rib_cplx2 → 2 EF-G.GDP + 2 EF-Tu.GDP + 2 RF2_mono_inact + 2 RF3_mono.GDP_inact + 2 Rrf_mono_inact + 2 ala1_tRNA + 2 b2609 [aa] + b2609_mRNA_2 + 2 GDP C10H12N5O11P2 + 6 H+ + 6 Phosphate + 2 rib_70 | several | - | - | -
tl_term_b2609_4_rib1 | 4 RF1_mono + 4 RF3_mono.GDP + 4 Rrf_mono + rib_70_elo2_b2609_4_cplx ⇌ tl_term_b2609_4_rib_cplx | several | - | - | -
tl_term_b2609_4_rib2 | 4 GTP C10H12N5O14P3 + 8 H2O + tl_term_b2609_4_rib_cplx → 4 EF-G.GDP + 4 EF-Tu.GDP + 4 RF1_mono_inact + 4 RF3_mono.GDP_inact + 4 Rrf_mono_inact + 4 ala1_tRNA + 4 b2609 [aa] + b2609_mRNA_2 + 4 GDP C10H12N5O11P2 + 12 H+ + 12 Phosphate + 4 rib_70 | several | - | - | -
tl_term_b2609_4_rib_RF2_1 | 4 RF2_mono + 4 RF3_mono.GDP + 4 Rrf_mono + rib_70_elo2_b2609_4_cplx ⇌ tl_term_b2609_4_rib_cplx2 | several | - | - | -
tl_term_b2609_4_rib_RF2_2 | 4 GTP C10H12N5O14P3 + 8 H2O + tl_term_b2609_4_rib_cplx2 → 4 EF-G.GDP + 4 EF-Tu.GDP + 4 RF2_mono_inact + 4 RF3_mono.GDP_inact + 4 Rrf_mono_inact + 4 ala1_tRNA + 4 b2609 [aa] + b2609_mRNA_2 + 4 GDP C10H12N5O11P2 + 12 H+ + 12 Phosphate + 4 rib_70 | several | - | - | -
tl_term_b2614_11_rib1 | 11 RF1_mono + 11 RF3_mono.GDP + 11 Rrf_mono + rib_70_elo2_b2614_11_cplx ⇌ tl_term_b2614_11_rib_cplx | several | - | - | -
tl_term_b2614_11_rib2 | 11 GTP C10H12N5O14P3 + 22 H2O + tl_term_b2614_11_rib_cplx → 11 EF-G.GDP + 11 EF-Tu.GDP + 11 RF1_mono_inact + 11 RF3_mono.GDP_inact + 11 Rrf_mono_inact + 11 ala1_tRNA + 11 b2614 [aa] + b2614_mRNA_2 + 11 GDP C10H12N5O11P2 + 33 H+ + 33 Phosphate + 11 rib_70 | several | - | - | -
tl_term_b2614_11_rib_RF2_1 | 11 RF2_mono + 11 RF3_mono.GDP + 11 Rrf_mono + rib_70_elo2_b2614_11_cplx ⇌ tl_term_b2614_11_rib_cplx2 | several | - | - | -
tl_term_b2614_11_rib_RF2_2 | 11 GTP C10H12N5O14P3 + 22 H2O + tl_term_b2614_11_rib_cplx2 → 11 EF-G.GDP + 11 EF-Tu.GDP + 11 RF2_mono_inact + 11 RF3_mono.GDP_inact + 11 Rrf_mono_inact + 11 ala1_tRNA + 11 b2614 [aa] + b2614_mRNA_2 + 11 GDP C10H12N5O11P2 + 33 H+ + 33 Phosphate + 11 rib_70 | several | - | - | -
tl_term_b2614_1_rib1 | RF1_mono + RF3_mono.GDP + Rrf_mono + rib_70_elo2_b2614_1_cplx ⇌ tl_term_b2614_1_rib_cplx | several | - | - | -
tl_term_b2614_1_rib2 | GTP C10H12N5O14P3 + 2 H2O + tl_term_b2614_1_rib_cplx → EF-G.GDP + EF-Tu.GDP + RF1_mono_inact + RF3_mono.GDP_inact + Rrf_mono_inact + ala1_tRNA + b2614 [aa] + b2614_mRNA_2 + GDP C10H12N5O11P2 + 3 H+ + 3 Phosphate + rib_70 | several | - | - | -
tl_term_b2614_1_rib_RF2_1 | RF2_mono + RF3_mono.GDP + Rrf_mono + rib_70_elo2_b2614_1_cplx ⇌ tl_term_b2614_1_rib_cplx2 | several | - | - | -
tl_term_b2614_1_rib_RF2_2 | GTP C10H12N5O14P3 + 2 H2O + tl_term_b2614_1_rib_cplx2 → EF-G.GDP + EF-Tu.GDP + RF2_mono_inact + RF3_mono.GDP_inact + Rrf_mono_inact + ala1_tRNA + b2614 [aa] + b2614_mRNA_2 + GDP C10H12N5O11P2 + 3 H+ + 3 Phosphate + rib_70 | several | - | - | -
tl_term_b2614_5_rib1 | 5 RF1_mono + 5 RF3_mono.GDP + 5 Rrf_mono + rib_70_elo2_b2614_5_cplx ⇌ tl_term_b2614_5_rib_cplx | several | - | - | -
tl_term_b2614_5_rib2 | 5 GTP C10H12N5O14P3 + 10 H2O + tl_term_b2614_5_rib_cplx → 5 EF-G.GDP + 5 EF-Tu.GDP + 5 RF1_mono_inact + 5 RF3_mono.GDP_inact + 5 Rrf_mono_inact + 5 ala1_tRNA + 5 b2614 [aa] + b2614_mRNA_2 + 5 GDP C10H12N5O11P2 + 15 H+ + 15 Phosphate + 5 rib_70 | several | - | - | -
tl_term_b2614_5_rib_RF2_1 | 5 RF2_mono + 5 RF3_mono.GDP + 5 Rrf_mono + rib_70_elo2_b2614_5_cplx ⇌ tl_term_b2614_5_rib_cplx2 | several | - | - | -
tl_term_b2614_5_rib_RF2_2 | 5 GTP C10H12N5O14P3 + 10 H2O + tl_term_b2614_5_rib_cplx2 → 5 EF-G.GDP + 5 EF-Tu.GDP + 5 RF2_mono_inact + 5 RF3_mono.GDP_inact + 5 Rrf_mono_inact + 5 ala1_tRNA + 5 b2614 [aa] + b2614_mRNA_2 + 5 GDP C10H12N5O11P2 + 15 H+ + 15 Phosphate + 5 rib_70 | several | - | - | -
tl_term_b2697_1_rib1 | RF1_mono + RF3_mono.GDP + Rrf_mono + rib_70_elo2_b2697_1_cplx ⇌ tl_term_b2697_1_rib_cplx | several | - | - | -
tl_term_b2697_1_rib2 | GTP C10H12N5O14P3 + 2 H2O + tl_term_b2697_1_rib_cplx → EF-G.GDP + EF-Tu.GDP + RF1_mono_inact + RF3_mono.GDP_inact + Rrf_mono_inact + b2697 [aa] + b2697_mRNA_2 + GDP C10H12N5O11P2 + gln2_tRNA + 3 H+ + 3 Phosphate + rib_70 | several | - | - | -
tl_term_b2697_1_rib_RF2_1 | RF2_mono + RF3_mono.GDP + Rrf_mono + rib_70_elo2_b2697_1_cplx ⇌ tl_term_b2697_1_rib_cplx2 | several | - | - | -
tl_term_b2697_1_rib_RF2_2 | GTP C10H12N5O14P3 + 2 H2O + tl_term_b2697_1_rib_cplx2 → EF-G.GDP + EF-Tu.GDP + RF2_mono_inact + RF3_mono.GDP_inact + Rrf_mono_inact + b2697 [aa] + b2697_mRNA_2 + GDP C10H12N5O11P2 + gln2_tRNA + 3 H+ + 3 Phosphate + rib_70 | several | - | - | -
tl_term_b2697_25_rib1 | 25 RF1_mono + 25 RF3_mono.GDP + 25 Rrf_mono + rib_70_elo2_b2697_25_cplx ⇌ tl_term_b2697_25_rib_cplx | several | - | - | -
tl_term_b2697_25_rib2 | 25 GTP C10H12N5O14P3 + 50 H2O + tl_term_b2697_25_rib_cplx → 25 EF-G.GDP + 25 EF-Tu.GDP + 25 RF1_mono_inact + 25 RF3_mono.GDP_inact + 25 Rrf_mono_inact + 25 b2697 [aa] + b2697_mRNA_2 + 25 GDP C10H12N5O11P2 + 25 gln2_tRNA + 75 H+ + 75 Phosphate + 25 rib_70 | several | - | - | -
tl_term_b2697_25_rib_RF2_1 | 25 RF2_mono + 25 RF3_mono.GDP + 25 Rrf_mono + rib_70_elo2_b2697_25_cplx ⇌ tl_term_b2697_25_rib_cplx2 | several | - | - | -
tl_term_b2697_25_rib_RF2_2 | 25 GTP C10H12N5O14P3 + 50 H2O + tl_term_b2697_25_rib_cplx2 → 25 EF-G.GDP + 25 EF-Tu.GDP + 25 RF2_mono_inact + 25 RF3_mono.GDP_inact + 25 Rrf_mono_inact + 25 b2697 [aa] + b2697_mRNA_2 + 25 GDP C10H12N5O11P2 + 25 gln2_tRNA + 75 H+ + 75 Phosphate + 25 rib_70 | several | - | - | -
tl_term_b2697_51_rib1 | 51 RF1_mono + 51 RF3_mono.GDP + 51 Rrf_mono + rib_70_elo2_b2697_51_cplx ⇌ tl_term_b2697_51_rib_cplx | several | - | - | -
tl_term_b2697_51_rib2 | 51 GTP C10H12N5O14P3 + 102 H2O + tl_term_b2697_51_rib_cplx → 51 EF-G.GDP + 51 EF-Tu.GDP + 51 RF1_mono_inact + 51 RF3_mono.GDP_inact + 51 Rrf_mono_inact + 51 b2697 [aa] + b2697_mRNA_2 + 51 GDP C10H12N5O11P2 + 51 gln2_tRNA + 153 H+ + 153 Phosphate + 51 rib_70 | several | - | - | -
tl_term_b2697_51_rib_RF2_1 | 51 RF2_mono + 51 RF3_mono.GDP + 51 Rrf_mono + rib_70_elo2_b2697_51_cplx ⇌ tl_term_b2697_51_rib_cplx2 | several | - | - | -
tl_term_b2697_51_rib_RF2_2 | 51 GTP C10H12N5O14P3 + 102 H2O + tl_term_b2697_51_rib_cplx2 → 51 EF-G.GDP + 51 EF-Tu.GDP + 51 RF2_mono_inact + 51 RF3_mono.GDP_inact + 51 Rrf_mono_inact + 51 b2697 [aa] + b2697_mRNA_2 + 51 GDP C10H12N5O11P2 + 51 gln2_tRNA + 153 H+ + 153 Phosphate + 51 rib_70 | several | - | - | -
tl_term_b2741_19_rib1 | 19 RF1_mono + 19 RF3_mono.GDP + 19 Rrf_mono + rib_70_elo2_b2741_19_cplx ⇌ tl_term_b2741_19_rib_cplx | several | - | - | -
tl_term_b2741_19_rib2 | 19 GTP C10H12N5O14P3 + 38 H2O + tl_term_b2741_19_rib_cplx → 19 EF-G.GDP + 19 EF-Tu.GDP + 19 RF1_mono_inact + 19 RF3_mono.GDP_inact + 19 Rrf_mono_inact + 19 b2741 [aa] + b2741_mRNA_2 + 19 GDP C10H12N5O11P2 + 19 glu1_tRNA + 57 H+ + 57 Phosphate + 19 rib_70 | several | - | - | -
tl_term_b2741_19_rib_RF2_1 | 19 RF2_mono + 19 RF3_mono.GDP + 19 Rrf_mono + rib_70_elo2_b2741_19_cplx ⇌ tl_term_b2741_19_rib_cplx2 | several | - | - | -
tl_term_b2741_19_rib_RF2_2 | 19 GTP C10H12N5O14P3 + 38 H2O + tl_term_b2741_19_rib_cplx2 → 19 EF-G.GDP + 19 EF-Tu.GDP + 19 RF2_mono_inact + 19 RF3_mono.GDP_inact + 19 Rrf_mono_inact + 19 b2741 [aa] + b2741_mRNA_2 + 19 GDP C10H12N5O11P2 + 19 glu1_tRNA + 57 H+ + 57 Phosphate + 19 rib_70 | several | - | - | -
tl_term_b2741_1_rib1 | RF1_mono + RF3_mono.GDP + Rrf_mono + rib_70_elo2_b2741_1_cplx ⇌ tl_term_b2741_1_rib_cplx | several | - | - | -
tl_term_b2741_1_rib2 | GTP C10H12N5O14P3 + 2 H2O + tl_term_b2741_1_rib_cplx → EF-G.GDP + EF-Tu.GDP + RF1_mono_inact + RF3_mono.GDP_inact + Rrf_mono_inact + b2741 [aa] + b2741_mRNA_2 + GDP C10H12N5O11P2 + glu1_tRNA + 3 H+ + 3 Phosphate + rib_70 | several | - | - | -
tl_term_b2741_1_rib_RF2_1 | RF2_mono + RF3_mono.GDP + Rrf_mono + rib_70_elo2_b2741_1_cplx ⇌ tl_term_b2741_1_rib_cplx2 | several | - | - | -
tl_term_b2741_1_rib_RF2_2 | GTP C10H12N5O14P3 + 2 H2O + tl_term_b2741_1_rib_cplx2 → EF-G.GDP + EF-Tu.GDP + RF2_mono_inact + RF3_mono.GDP_inact + Rrf_mono_inact + b2741 [aa] + b2741_mRNA_2 + GDP C10H12N5O11P2 + glu1_tRNA + 3 H+ + 3 Phosphate + rib_70 | several | - | - | -
tl_term_b2741_9_rib1 | 9 RF1_mono + 9 RF3_mono.GDP + 9 Rrf_mono + rib_70_elo2_b2741_9_cplx ⇌ tl_term_b2741_9_rib_cplx | several | - | - | -
tl_term_b2741_9_rib2 | 9 GTP C10H12N5O14P3 + 18 H2O + tl_term_b2741_9_rib_cplx → 9 EF-G.GDP + 9 EF-Tu.GDP + 9 RF1_mono_inact + 9 RF3_mono.GDP_inact + 9 Rrf_mono_inact + 9 b2741 [aa] + b2741_mRNA_2 + 9 GDP C10H12N5O11P2 + 9 glu1_tRNA + 27 H+ + 27 Phosphate + 9 rib_70 | several | - | - | -
tl_term_b2741_9_rib_RF2_1 | 9 RF2_mono + 9 RF3_mono.GDP + 9 Rrf_mono + rib_70_elo2_b2741_9_cplx ⇌ tl_term_b2741_9_rib_cplx2 | several | - | - | -
tl_term_b2741_9_rib_RF2_2 | 9 GTP C10H12N5O14P3 + 18 H2O + tl_term_b2741_9_rib_cplx2 → 9 EF-G.GDP + 9 EF-Tu.GDP + 9 RF2_mono_inact + 9 RF3_mono.GDP_inact + 9 Rrf_mono_inact + 9 b2741 [aa] + b2741_mRNA_2 + 9 GDP C10H12N5O11P2 + 9 glu1_tRNA + 27 H+ + 27 Phosphate + 9 rib_70 | several | - | - | -
tl_term_b2742_11_rib1 | 11 RF1_mono + 11 RF3_mono.GDP + 11 Rrf_mono + rib_70_elo2_b2742_11_cplx ⇌ tl_term_b2742_11_rib_cplx | several | - | - | -
tl_term_b2742_11_rib2 | 11 GTP C10H12N5O14P3 + 22 H2O + tl_term_b2742_11_rib_cplx → 11 EF-G.GDP + 11 EF-Tu.GDP + 11 RF1_mono_inact + 11 RF3_mono.GDP_inact + 11 Rrf_mono_inact + 11 arg1_tRNA + 11 b2742 [aa] + b2742_mRNA_2 + 11 GDP C10H12N5O11P2 + 33 H+ + 33 Phosphate + 11 rib_70 | several | - | - | -
tl_term_b2742_11_rib_RF2_1 | 11 RF2_mono + 11 RF3_mono.GDP + 11 Rrf_mono + rib_70_elo2_b2742_11_cplx ⇌ tl_term_b2742_11_rib_cplx2 | several | - | - | -
tl_term_b2742_11_rib_RF2_2 | 11 GTP C10H12N5O14P3 + 22 H2O + tl_term_b2742_11_rib_cplx2 → 11 EF-G.GDP + 11 EF-Tu.GDP + 11 RF2_mono_inact + 11 RF3_mono.GDP_inact + 11 Rrf_mono_inact + 11 arg1_tRNA + 11 b2742 [aa] + b2742_mRNA_2 + 11 GDP C10H12N5O11P2 + 33 H+ + 33 Phosphate + 11 rib_70 | several | - | - | -
tl_term_b2742_1_rib1 | RF1_mono + RF3_mono.GDP + Rrf_mono + rib_70_elo2_b2742_1_cplx ⇌ tl_term_b2742_1_rib_cplx | several | - | - | -
tl_term_b2742_1_rib2 | GTP C10H12N5O14P3 + 2 H2O + tl_term_b2742_1_rib_cplx → EF-G.GDP + EF-Tu.GDP + RF1_mono_inact + RF3_mono.GDP_inact + Rrf_mono_inact + arg1_tRNA + b2742 [aa] + b2742_mRNA_2 + GDP C10H12N5O11P2 + 3 H+ + 3 Phosphate + rib_70 | several | - | - | -
tl_term_b2742_1_rib_RF2_1 | RF2_mono + RF3_mono.GDP + Rrf_mono + rib_70_elo2_b2742_1_cplx ⇌ tl_term_b2742_1_rib_cplx2 | several | - | - | -
tl_term_b2742_1_rib_RF2_2 | GTP C10H12N5O14P3 + 2 H2O + tl_term_b2742_1_rib_cplx2 → EF-G.GDP + EF-Tu.GDP + RF2_mono_inact + RF3_mono.GDP_inact + Rrf_mono_inact + arg1_tRNA + b2742 [aa] + b2742_mRNA_2 + GDP C10H12N5O11P2 + 3 H+ + 3 Phosphate + rib_70 | several | - | - | -
tl_term_b2742_22_rib1 | 22 RF1_mono + 22 RF3_mono.GDP + 22 Rrf_mono + rib_70_elo2_b2742_22_cplx ⇌ tl_term_b2742_22_rib_cplx | several | - | - | -
tl_term_b2742_22_rib2 | 22 GTP C10H12N5O14P3 + 44 H2O + tl_term_b2742_22_rib_cplx → 22 EF-G.GDP + 22 EF-Tu.GDP + 22 RF1_mono_inact + 22 RF3_mono.GDP_inact + 22 Rrf_mono_inact + 22 arg1_tRNA + 22 b2742 [aa] + b2742_mRNA_2 + 22 GDP C10H12N5O11P2 + 66 H+ + 66 Phosphate + 22 rib_70 | several | - | - | -
tl_term_b2742_22_rib_RF2_1 | 22 RF2_mono + 22 RF3_mono.GDP + 22 Rrf_mono + rib_70_elo2_b2742_22_cplx ⇌ tl_term_b2742_22_rib_cplx2 | several | - | - | -
tl_term_b2742_22_rib_RF2_2 | 22 GTP C10H12N5O14P3 + 44 H2O + tl_term_b2742_22_rib_cplx2 → 22 EF-G.GDP + 22 EF-Tu.GDP + 22 RF2_mono_inact + 22 RF3_mono.GDP_inact + 22 Rrf_mono_inact + 22 arg1_tRNA + 22 b2742 [aa] + b2742_mRNA_2 + 22 GDP C10H12N5O11P2 + 66 H+ + 66 Phosphate + 22 rib_70 | several | - | - | -
tl_term_b2743_12_rib1 | 12 RF1_mono + 12 RF3_mono.GDP + 12 Rrf_mono + rib_70_elo2_b2743_12_cplx ⇌ tl_term_b2743_12_rib_cplx | several | - | - | -
tl_term_b2743_12_rib2 | 12 GTP C10H12N5O14P3 + 24 H2O + tl_term_b2743_12_rib_cplx → 12 EF-G.GDP + 12 EF-Tu.GDP + 12 RF1_mono_inact + 12 RF3_mono.GDP_inact + 12 Rrf_mono_inact + 12 ala1_tRNA + 12 b2743 [aa] + b2743_mRNA_2 + 12 GDP C10H12N5O11P2 + 36 H+ + 36 Phosphate + 12 rib_70 | several | - | - | -
b2743_CONV2 | b2743_mRNA_2 → b2743_mRNA_1 | several | - | - | -
tl_term_b2743_12_rib_RF2_1 | 12 RF2_mono + 12 RF3_mono.GDP + 12 Rrf_mono + rib_70_elo2_b2743_12_cplx ⇌ tl_term_b2743_12_rib_cplx2 | several | - | - | -
tl_term_b2743_12_rib_RF2_2 | 12 GTP C10H12N5O14P3 + 24 H2O + tl_term_b2743_12_rib_cplx2 → 12 EF-G.GDP + 12 EF-Tu.GDP + 12 RF2_mono_inact + 12 RF3_mono.GDP_inact + 12 Rrf_mono_inact + 12 ala1_tRNA + 12 b2743 [aa] + b2743_mRNA_2 + 12 GDP C10H12N5O11P2 + 36 H+ + 36 Phosphate + 12 rib_70 | several | - | - | -
tl_term_b2743_1_rib1 | RF1_mono + RF3_mono.GDP + Rrf_mono + rib_70_elo2_b2743_1_cplx ⇌ tl_term_b2743_1_rib_cplx | several | - | - | -
tl_term_b2743_1_rib2 | GTP C10H12N5O14P3 + 2 H2O + tl_term_b2743_1_rib_cplx → EF-G.GDP + EF-Tu.GDP + RF1_mono_inact + RF3_mono.GDP_inact + Rrf_mono_inact + ala1_tRNA + b2743 [aa] + b2743_mRNA_2 + GDP C10H12N5O11P2 + 3 H+ + 3 Phosphate + rib_70 | several | - | - | -
tl_term_b2743_1_rib_RF2_1 | RF2_mono + RF3_mono.GDP + Rrf_mono + rib_70_elo2_b2743_1_cplx ⇌ tl_term_b2743_1_rib_cplx2 | several | - | - | -
tl_term_b2743_1_rib_RF2_2 | GTP C10H12N5O14P3 + 2 H2O + tl_term_b2743_1_rib_cplx2 → EF-G.GDP + EF-Tu.GDP + RF2_mono_inact + RF3_mono.GDP_inact + Rrf_mono_inact + ala1_tRNA + b2743 [aa] + b2743_mRNA_2 + GDP C10H12N5O11P2 + 3 H+ + 3 Phosphate + rib_70 | several | - | - | -
tl_term_b2743_6_rib1 | 6 RF1_mono + 6 RF3_mono.GDP + 6 Rrf_mono + rib_70_elo2_b2743_6_cplx ⇌ tl_term_b2743_6_rib_cplx | several | - | - | -
tl_term_b2743_6_rib2 | 6 GTP C10H12N5O14P3 + 12 H2O + tl_term_b2743_6_rib_cplx → 6 EF-G.GDP + 6 EF-Tu.GDP + 6 RF1_mono_inact + 6 RF3_mono.GDP_inact + 6 Rrf_mono_inact + 6 ala1_tRNA + 6 b2743 [aa] + b2743_mRNA_2 + 6 GDP C10H12N5O11P2 + 18 H+ + 18 Phosphate + 6 rib_70 | several | - | - | -
tl_term_b2743_6_rib_RF2_1 | 6 RF2_mono + 6 RF3_mono.GDP + 6 Rrf_mono + rib_70_elo2_b2743_6_cplx ⇌ tl_term_b2743_6_rib_cplx2 | several | - | - | -
tl_term_b2743_6_rib_RF2_2 | 6 GTP C10H12N5O14P3 + 12 H2O + tl_term_b2743_6_rib_cplx2 → 6 EF-G.GDP + 6 EF-Tu.GDP + 6 RF2_mono_inact + 6 RF3_mono.GDP_inact + 6 Rrf_mono_inact + 6 ala1_tRNA + 6 b2743 [aa] + b2743_mRNA_2 + 6 GDP C10H12N5O11P2 + 18 H+ + 18 Phosphate + 6 rib_70 | several | - | - | -
tl_term_b2744_14_rib1 | 14 RF1_mono + 14 RF3_mono.GDP + 14 Rrf_mono + rib_70_elo2_b2744_14_cplx ⇌ tl_term_b2744_14_rib_cplx | several | - | - | -
tl_term_b2744_14_rib2 | 14 GTP C10H12N5O14P3 + 28 H2O + tl_term_b2744_14_rib_cplx → 14 EF-G.GDP + 14 EF-Tu.GDP + 14 RF1_mono_inact + 14 RF3_mono.GDP_inact + 14 Rrf_mono_inact + 14 b2744 [aa] + b2744_mRNA_2 + 14 GDP C10H12N5O11P2 + 42 H+ + 42 Phosphate + 14 rib_70 + 14 trpT_tRNA | several | - | - | -
b2744_CONV2 | b2744_mRNA_2 → b2744_mRNA_1 | several | - | - | -
tl_term_b2744_14_rib_RF2_1 | 14 RF2_mono + 14 RF3_mono.GDP + 14 Rrf_mono + rib_70_elo2_b2744_14_cplx ⇌ tl_term_b2744_14_rib_cplx2 | several | - | - | -
tl_term_b2744_14_rib_RF2_2 | 14 GTP C10H12N5O14P3 + 28 H2O + tl_term_b2744_14_rib_cplx2 → 14 EF-G.GDP + 14 EF-Tu.GDP + 14 RF2_mono_inact + 14 RF3_mono.GDP_inact + 14 Rrf_mono_inact + 14 b2744 [aa] + b2744_mRNA_2 + 14 GDP C10H12N5O11P2 + 42 H+ + 42 Phosphate + 14 rib_70 + 14 trpT_tRNA | several | - | - | -
tl_term_b2744_1_rib1 | RF1_mono + RF3_mono.GDP + Rrf_mono + rib_70_elo2_b2744_1_cplx ⇌ tl_term_b2744_1_rib_cplx | several | - | - | -
tl_term_b2744_1_rib2 | GTP C10H12N5O14P3 + 2 H2O + tl_term_b2744_1_rib_cplx → EF-G.GDP + EF-Tu.GDP + RF1_mono_inact + RF3_mono.GDP_inact + Rrf_mono_inact + b2744 [aa] + b2744_mRNA_2 + GDP C10H12N5O11P2 + 3 H+ + 3 Phosphate + rib_70 + trpT_tRNA | several | - | - | -
tl_term_b2744_1_rib_RF2_1 | RF2_mono + RF3_mono.GDP + Rrf_mono + rib_70_elo2_b2744_1_cplx ⇌ tl_term_b2744_1_rib_cplx2 | several | - | - | -
tl_term_b2744_1_rib_RF2_2 | GTP C10H12N5O14P3 + 2 H2O + tl_term_b2744_1_rib_cplx2 → EF-G.GDP + EF-Tu.GDP + RF2_mono_inact + RF3_mono.GDP_inact + Rrf_mono_inact + b2744 [aa] + b2744_mRNA_2 + GDP C10H12N5O11P2 + 3 H+ + 3 Phosphate + rib_70 + trpT_tRNA | several | - | - | -
tl_term_b2744_7_rib1 | 7 RF1_mono + 7 RF3_mono.GDP + 7 Rrf_mono + rib_70_elo2_b2744_7_cplx ⇌ tl_term_b2744_7_rib_cplx | several | - | - | -
tl_term_b2744_7_rib2 | 7 GTP C10H12N5O14P3 + 14 H2O + tl_term_b2744_7_rib_cplx → 7 EF-G.GDP + 7 EF-Tu.GDP + 7 RF1_mono_inact + 7 RF3_mono.GDP_inact + 7 Rrf_mono_inact + 7 b2744 [aa] + b2744_mRNA_2 + 7 GDP C10H12N5O11P2 + 21 H+ + 21 Phosphate + 7 rib_70 + 7 trpT_tRNA | several | - | - | -
tl_term_b2744_7_rib_RF2_1 | 7 RF2_mono + 7 RF3_mono.GDP + 7 Rrf_mono + rib_70_elo2_b2744_7_cplx ⇌ tl_term_b2744_7_rib_cplx2 | several | - | - | -
tl_term_b2744_7_rib_RF2_2 | 7 GTP C10H12N5O14P3 + 14 H2O + tl_term_b2744_7_rib_cplx2 → 7 EF-G.GDP + 7 EF-Tu.GDP + 7 RF2_mono_inact + 7 RF3_mono.GDP_inact + 7 Rrf_mono_inact + 7 b2744 [aa] + b2744_mRNA_2 + 7 GDP C10H12N5O11P2 + 21 H+ + 21 Phosphate + 7 rib_70 + 7 trpT_tRNA | several | - | - | -
tl_term_b2745_10_rib1 | 10 RF1_mono + 10 RF3_mono.GDP + 10 Rrf_mono + rib_70_elo2_b2745_10_cplx ⇌ tl_term_b2745_10_rib_cplx | several | - | - | -
tl_term_b2745_10_rib2 | 10 GTP C10H12N5O14P3 + 20 H2O + tl_term_b2745_10_rib_cplx → 10 EF-G.GDP + 10 EF-Tu.GDP + 10 RF1_mono_inact + 10 RF3_mono.GDP_inact + 10 Rrf_mono_inact + 10 b2745 [aa] + b2745_mRNA_2 + 10 GDP C10H12N5O11P2 + 10 glu1_tRNA + 30 H+ + 30 Phosphate + 10 rib_70 | several | - | - | -
tl_term_b2745_10_rib_RF2_1 | 10 RF2_mono + 10 RF3_mono.GDP + 10 Rrf_mono + rib_70_elo2_b2745_10_cplx ⇌ tl_term_b2745_10_rib_cplx2 | several | - | - | -
tl_term_b2745_10_rib_RF2_2 | 10 GTP C10H12N5O14P3 + 20 H2O + tl_term_b2745_10_rib_cplx2 → 10 EF-G.GDP + 10 EF-Tu.GDP + 10 RF2_mono_inact + 10 RF3_mono.GDP_inact + 10 Rrf_mono_inact + 10 b2745 [aa] + b2745_mRNA_2 + 10 GDP C10H12N5O11P2 + 10 glu1_tRNA + 30 H+ + 30 Phosphate + 10 rib_70 | several | - | - | -
tl_term_b2745_1_rib1 | RF1_mono + RF3_mono.GDP + Rrf_mono + rib_70_elo2_b2745_1_cplx ⇌ tl_term_b2745_1_rib_cplx | several | - | - | -
tl_term_b2745_1_rib2 | GTP C10H12N5O14P3 + 2 H2O + tl_term_b2745_1_rib_cplx → EF-G.GDP + EF-Tu.GDP + RF1_mono_inact + RF3_mono.GDP_inact + Rrf_mono_inact + b2745 [aa] + b2745_mRNA_2 + GDP C10H12N5O11P2 + glu1_tRNA + 3 H+ + 3 Phosphate + rib_70 | several | - | - | -
tl_term_b2745_1_rib_RF2_1 | RF2_mono + RF3_mono.GDP + Rrf_mono + rib_70_elo2_b2745_1_cplx ⇌ tl_term_b2745_1_rib_cplx2 | several | - | - | -
tl_term_b2745_1_rib_RF2_2 | GTP C10H12N5O14P3 + 2 H2O + tl_term_b2745_1_rib_cplx2 → EF-G.GDP + EF-Tu.GDP + RF2_mono_inact + RF3_mono.GDP_inact + Rrf_mono_inact + b2745 [aa] + b2745_mRNA_2 + GDP C10H12N5O11P2 + glu1_tRNA + 3 H+ + 3 Phosphate + rib_70 | several | - | - | -
tl_term_b2745_20_rib1 | 20 RF1_mono + 20 RF3_mono.GDP + 20 Rrf_mono + rib_70_elo2_b2745_20_cplx ⇌ tl_term_b2745_20_rib_cplx | several | - | - | -